A KEGG organism pathway
Organism: Plasmodium malariae (Eukaryotes > Protists > Alveolates > Apicomplexans)
Derived from the reference map by orthology, which does not show that the pathway is active here.

## Reaction sequence 1 (genes listed for only part of it)
1. D-Glyceraldehyde 3-phosphate + Pyruvate <=> 1-Deoxy-D-xylulose 5-phosphate. Pyruvate + D-Glyceraldehyde 3-phosphate <=> 1-Deoxy-D-xylulose 5-phosphate + CO2 (R05636, EC 2.2.1.7). Catalysed by 1-deoxy-D-xylulose-5-phosphate synthase: DXS (PMUG01_12027600).
2. 1-Deoxy-D-xylulose 5-phosphate <=> 2-C-Methyl-D-erythritol 4-phosphate. 2-C-Methyl-D-erythritol 4-phosphate + NADP+ <=> 1-Deoxy-D-xylulose 5-phosphate + NADPH + H+ (R05688, EC 1.1.1.267). Catalysed by 1-deoxy-D-xylulose-5-phosphate reductoisomerase: DXR (PMUG01_12049600).
3. 2-C-Methyl-D-erythritol 4-phosphate <=> 4-(Cytidine 5'-diphospho)-2-C-methyl-D-erythritol. Reaction R05633. No gene is listed for this step.
4. 4-(Cytidine 5'-diphospho)-2-C-methyl-D-erythritol <=> 2-Phospho-4-(cytidine 5'-diphospho)-2-C-methyl-D-erythritol. 4-(Cytidine 5'-diphospho)-2-C-methyl-D-erythritol + ATP <=> 2-Phospho-4-(cytidine 5'-diphospho)-2-C-methyl-D-erythritol + ADP (R05634, EC 2.7.1.148). Catalysed by 4-diphosphocytidyl-2-C-methyl-D-erythritol kinase: IspE (PMUG01_06023200).
5. 2-Phospho-4-(cytidine 5'-diphospho)-2-C-methyl-D-erythritol <=> 2-C-Methyl-D-erythritol 2,4-cyclodiphosphate. 2-Phospho-4-(cytidine 5'-diphospho)-2-C-methyl-D-erythritol <=> 2-C-Methyl-D-erythritol 2,4-cyclodiphosphate + CMP (R05637, EC 4.6.1.12). Catalysed by 2-C-methyl-D-erythritol 2,4-cyclodiphosphate synthase: IspF (PMUG01_04022800).
6. 2-C-Methyl-D-erythritol 2,4-cyclodiphosphate <=> 1-Hydroxy-2-methyl-2-butenyl 4-diphosphate. 2-C-Methyl-D-erythritol 2,4-cyclodiphosphate + 2 Reduced ferredoxin <=> 1-Hydroxy-2-methyl-2-butenyl 4-diphosphate + H2O + 2 Oxidized ferredoxin (R08689, EC 1.17.7.1). Catalysed by (E)-4-hydroxy-3-methylbut-2-enyl-diphosphate synthase: GcpE (PMUG01_10034000). Alternatively: 1-Hydroxy-2-methyl-2-butenyl 4-diphosphate + H2O + Oxidized flavodoxin <=> 2-C-Methyl-D-erythritol 2,4-cyclodiphosphate + Reduced flavodoxin (R10859, EC 1.17.7.3). Catalysed by (E)-4-hydroxy-3-methylbut-2-enyl-diphosphate synthase: GcpE.
7. 1-Hydroxy-2-methyl-2-butenyl 4-diphosphate <=> Isopentenyl diphosphate. 1-Hydroxy-2-methyl-2-butenyl 4-diphosphate + 2 Reduced ferredoxin + 2 H+ <=> Isopentenyl diphosphate + 2 Oxidized ferredoxin + H2O (R05884, EC 1.17.7.4). Catalysed by 4-hydroxy-3-methylbut-2-en-1-yl diphosphate reductase: LytB (PMUG01_02019200).
8. Isopentenyl diphosphate <=> Dimethylallyl diphosphate. Reaction R01123. No gene is listed for this step.

## Reaction sequence 2 (genes listed for only part of it)
1. L-Glutamate <=> L-Glutamyl-tRNA(Glu). tRNA(Glu) + L-Glutamate + ATP <=> L-Glutamyl-tRNA(Glu) + Diphosphate + AMP (R05578, EC 6.1.1.17). Catalysed by glutamyl-tRNA synthetase: PMUG01_11028800, PMUG01_12015700.
2. L-Glutamyl-tRNA(Glu) <=> (S)-4-Amino-5-oxopentanoate. Reaction R04109. No gene is listed for this step.
3. (S)-4-Amino-5-oxopentanoate <=> 5-Aminolevulinate. Reaction R02272. No gene is listed for this step.
4. 5-Aminolevulinate <=> Porphobilinogen. Reaction R00036. No gene is listed for this step.
5. Porphobilinogen <=> Hydroxymethylbilane. 4 Porphobilinogen + H2O <=> Hydroxymethylbilane + 4 Ammonia (R00084, EC 2.5.1.61). Catalysed by hydroxymethylbilane synthase: PBGD (PMUG01_13019500).
6. Hydroxymethylbilane <=> Uroporphyrinogen III. Reaction R03165. No gene is listed for this step.
7. Uroporphyrinogen III <=> Coproporphyrinogen III. Uroporphyrinogen III <=> Coproporphyrinogen III + 4 CO2 (R03197, EC 4.1.1.37). Catalysed by uroporphyrinogen decarboxylase: UROD (PMUG01_11055600).
8. Coproporphyrinogen III <=> Protoporphyrinogen IX. Coproporphyrinogen III + Oxygen <=> Protoporphyrinogen IX + 2 CO2 + 2 H2O (R03220, EC 1.3.3.3). Catalysed by coproporphyrinogen III oxidase: CPO (PMUG01_09051500).
9. Protoporphyrinogen IX <=> Protoporphyrin. Protoporphyrinogen IX + 3 Oxygen <=> Protoporphyrin + 3 Hydrogen peroxide (R03222, EC 1.3.3.4). Catalysed by protoporphyrinogen/coproporphyrinogen III oxidase: PPO (PMUG01_10039300).
10. Protoporphyrin <=> Heme. Protoporphyrin + Fe2+ <=> Heme + 2 H+ (R00310, EC 4.98.1.1). Catalysed by protoporphyrin/coproporphyrin ferrochelatase: PMUG01_11021300.

## Further reactions
- Acetyl-CoA <=> Acetoacetyl-CoA. 2 Acetyl-CoA <=> CoA + Acetoacetyl-CoA (R00238, EC 2.3.1.9). Catalysed by acetyl-CoA C-acetyltransferase: PMUG01_12066100.
- Glycine <=> L-Serine. 5,10-Methylenetetrahydrofolate + Glycine + H2O <=> Tetrahydrofolate + L-Serine (R00945, EC 2.1.2.1). Catalysed by glycine hydroxymethyltransferase: PMUG01_14069800.
- Glycine <=> Ammonia. Glycine + Tetrahydrofolate + NAD+ <=> 5,10-Methylenetetrahydrofolate + Ammonia + CO2 + NADH + H+ (R01221, EC 1.4.1.27). Catalysed by dihydrolipoyl dehydrogenase: aLipDH (PMUG01_05030800), LPD1 (PMUG01_14066500); glycine cleavage system T protein (aminomethyltransferase): GCVT (PMUG01_11020700); glycine cleavage system H protein: GCVH (PMUG01_09042100).
- FMN <=> FAD. ATP + FMN <=> Diphosphate + FAD (R00161, EC 2.7.7.2). Catalysed by FAD synthetase: PMUG01_08031000.
- 2-Methoxy-6-all-trans-polyprenyl-1,4-benzoquinol <=> 5-Methoxy-2-methyl-3-(all-trans-polyprenyl)benzene-1,4-diol. S-Adenosyl-L-methionine + 2-Methoxy-6-all-trans-polyprenyl-1,4-benzoquinol <=> S-Adenosyl-L-homocysteine + 5-Methoxy-2-methyl-3-(all-trans-polyprenyl)benzene-1,4-diol (R09737, EC 2.1.1.201). Catalysed by 2-methoxy-6-polyprenyl-1,4-benzoquinol methylase: PMUG01_04027500.
- D-Mannose 6-phosphate <=> D-Mannose 1-phosphate (R01818, EC 5.4.2.8). Catalysed by phosphomannomutase: PMUG01_00050700.
- D-Mannose 1-phosphate <=> GDP-mannose. GTP + D-Mannose 1-phosphate <=> Diphosphate + GDP-mannose (R00885, EC 2.7.7.13). Catalysed by mannose-1-phosphate guanylyltransferase: PMUG01_13038000.
- Glycine <=> 5-Aminolevulinate. Succinyl-CoA + Glycine <=> 5-Aminolevulinate + CoA + CO2 (R00830, EC 2.3.1.37). Catalysed by 5-aminolevulinate synthase: PMUG01_14079200.
- L-Methionine <=> S-Adenosyl-L-methionine. Orthophosphate + Diphosphate + S-Adenosyl-L-methionine <=> ATP + L-Methionine + H2O (R00177, EC 2.5.1.6). Catalysed by S-adenosylmethionine synthetase: SAMS (PMUG01_07033700).
- 5-O-(1-Carboxyvinyl)-3-phosphoshikimate <=> Chorismate. 5-O-(1-Carboxyvinyl)-3-phosphoshikimate <=> Chorismate + Orthophosphate (R01714, EC 4.2.3.5). Catalysed by chorismate synthase: CS (PMUG01_11040600).
- Acetyl-CoA + Oxaloacetate <=> Citrate. Citrate + CoA <=> Acetyl-CoA + H2O + Oxaloacetate (R00351, EC 2.3.3.1). Catalysed by citrate synthase: CS (PMUG01_10033700).
- Citrate <=> cis-Aconitate. Citrate <=> cis-Aconitate + H2O (R01325, EC 4.2.1.3). Catalysed by aconitate hydratase: IRP (PMUG01_12022800).
- cis-Aconitate <=> Isocitrate. Isocitrate <=> cis-Aconitate + H2O (R01900, EC 4.2.1.3). Catalysed by aconitate hydratase: IRP.
- Ammonia <=> L-Glutamine. ATP + L-Glutamate + Ammonia <=> ADP + Orthophosphate + L-Glutamine (R00253, EC 6.3.1.2). Catalysed by glutamine synthetase: PMUG01_07034100.
- L-Glutamine <=> Carbamoyl phosphate. 2 ATP + L-Glutamine + HCO3- + H2O <=> 2 ADP + Orthophosphate + L-Glutamate + Carbamoyl phosphate (R00575, EC 6.3.5.5). Catalysed by carbamoyl-phosphate synthase: PMUG01_14024900.
- Isopentenyl diphosphate + Dimethylallyl diphosphate <=> Geranyl diphosphate. Dimethylallyl diphosphate + Isopentenyl diphosphate <=> Diphosphate + Geranyl diphosphate (R01658, EC 2.5.1.1). Catalysed by farnesyl diphosphate synthase: PMUG01_09037700.
- Isopentenyl diphosphate + Geranyl diphosphate <=> trans,trans-Farnesyl diphosphate. Geranyl diphosphate + Isopentenyl diphosphate <=> Diphosphate + trans,trans-Farnesyl diphosphate (R02003, EC 2.5.1.10). Catalysed by farnesyl diphosphate synthase: PMUG01_09037700.
- Phenylpyruvate <=> L-Phenylalanine. L-Phenylalanine + 2-Oxoglutarate <=> Phenylpyruvate + L-Glutamate (R00694, EC 2.6.1.1). Catalysed by aspartate aminotransferase, mitochondrial: AspAT (PMUG01_04027900).
- trans,trans-Farnesyl diphosphate <=> ditrans,polycis-Polyprenyl diphosphate. trans,trans-Farnesyl diphosphate + n Isopentenyl diphosphate <=> ditrans,polycis-Polyprenyl diphosphate + n Diphosphate (R05556, EC 2.5.1.87). Catalysed by ditrans,polycis-polyprenyl diphosphate synthase: PMUG01_05019600.
- trans,trans-Farnesyl diphosphate <=> S-Farnesyl protein. trans,trans-Farnesyl diphosphate + Protein-cysteine <=> S-Farnesyl protein + Diphosphate (R09844, EC 2.5.1.58). Catalysed by protein farnesyltransferase subunit beta: PMUG01_09056400.
- Acyl-carrier protein + Malonyl-CoA <=> Malonyl-[acyl-carrier protein]. Malonyl-CoA + Acyl-carrier protein <=> CoA + Malonyl-[acyl-carrier protein] (R01626, EC 2.3.1.39). Catalysed by [acyl-carrier-protein] S-malonyltransferase: MCAT (PMUG01_14028700).
- Acetate <=> Acetyl-CoA. ATP + Acetate + CoA <=> AMP + Diphosphate + Acetyl-CoA (R00235, EC 6.2.1.1). Catalysed by acetyl-CoA synthetase: ACS (PMUG01_11035800).
- Very-long-chain acyl-CoA + Malonyl-CoA <=> Very-long-chain 3-oxoacyl-CoA. Very-long-chain acyl-CoA + Malonyl-CoA <=> Very-long-chain 3-oxoacyl-CoA + CO2 + CoA (R10825, EC 2.3.1.199). Catalysed by elongation of very long chain fatty acids protein 4: PMUG01_11056900.
- Malonyl-CoA <=> Dodecanoyl-[acyl-carrier protein]. Malonyl-CoA + Acetyl-CoA <=> Dodecanoyl-[acyl-carrier protein] (R11671). Catalysed by 3-oxoacyl-[acyl-carrier protein] reductase: PMUG01_07034400; enoyl-[acyl-carrier protein] reductase I: ENR (PMUG01_11048100); [acyl-carrier-protein] S-malonyltransferase: MCAT.
- L-Aspartate <=> Oxaloacetate. L-Aspartate + 2-Oxoglutarate <=> Oxaloacetate + L-Glutamate (R00355, EC 2.6.1.1). Catalysed by aspartate aminotransferase, mitochondrial: AspAT.
- Oxaloacetate <=> Phosphoenolpyruvate. ATP + Oxaloacetate <=> ADP + Phosphoenolpyruvate + CO2 (R00341, EC 4.1.1.49). Catalysed by phosphoenolpyruvate carboxykinase (ATP): PEPCK (PMUG01_12022100).
- Pyruvate <=> Phosphoenolpyruvate. ATP + Pyruvate <=> ADP + Phosphoenolpyruvate (R00200, EC 2.7.1.40). Catalysed by pyruvate kinase: PyKII (PMUG01_10047900), PMUG01_11036800.
- Pyruvate <=> Acetyl-CoA. Pyruvate + CoA + NAD+ <=> Acetyl-CoA + CO2 + NADH + H+ (R00209, EC 1.2.1.104). Catalysed by pyruvate dehydrogenase E1 component subunit alpha: PMUG01_09033700; pyruvate dehydrogenase E1 component subunit beta: PMUG01_12070600; dihydrolipoyl dehydrogenase: aLipDH, LPD1; pyruvate dehydrogenase E2 component (dihydrolipoyllysine-residue acetyltransferase): PMUG01_06012200.
- Sinapyl alcohol <=> Syringyl lignin (R03919, EC 1.11.1.7). Catalysed by peroxiredoxin 6: 1-CysPxn (PMUG01_01029700).
- L-Tyrosine <=> 3-(4-Hydroxyphenyl)pyruvate. L-Tyrosine + 2-Oxoglutarate <=> 3-(4-Hydroxyphenyl)pyruvate + L-Glutamate (R00734, EC 2.6.1.1). Catalysed by aspartate aminotransferase, mitochondrial: AspAT.
- Coniferyl alcohol <=> Guaiacyl lignin (R02596, EC 1.11.1.7). Catalysed by peroxiredoxin 6: 1-CysPxn.
- 4-Coumaryl alcohol <=> p-Hydroxyphenyl lignin (R04007, EC 1.11.1.7). Catalysed by peroxiredoxin 6: 1-CysPxn.
- Dimethylallyl diphosphate <=> tRNA containing 6-isopentenyladenosine. Dimethylallyl diphosphate + tRNA adenine <=> Diphosphate + tRNA containing 6-isopentenyladenosine (R01122, EC 2.5.1.75). Catalysed by tRNA dimethylallyltransferase: MiaA (PMUG01_13017500).
- Dimethylallyl diphosphate <=> 1-Hydroxy-2-methyl-2-butenyl 4-diphosphate. Dimethylallyl diphosphate + 2 Oxidized ferredoxin + H2O <=> 1-Hydroxy-2-methyl-2-butenyl 4-diphosphate + 2 Reduced ferredoxin + 2 H+ (R08210, EC 1.17.7.4). Catalysed by 4-hydroxy-3-methylbut-2-en-1-yl diphosphate reductase: LytB.
- L-Glutamate <=> 2-Oxoglutarate. 2 L-Glutamate + NAD+ <=> L-Glutamine + 2-Oxoglutarate + NADH + H+ (R00093, EC 1.4.1.14). Catalysed by glutamate synthase (NADH): PMUG01_13025000.
- 2-Oxoglutarate <=> Succinyl-CoA. 2-Oxoglutarate + CoA + NAD+ <=> Succinyl-CoA + CO2 + NADH + H+ (R08549, EC 1.2.1.105). Catalysed by 2-oxoglutarate dehydrogenase E1 component: PMUG01_05025400; dihydrolipoyl dehydrogenase: aLipDH, LPD1; 2-oxoglutarate dehydrogenase E2 component (dihydrolipoamide succinyltransferase): PMUG01_14037500.
- Uroporphyrinogen I <=> Coproporphyrinogen I. Uroporphyrinogen I <=> Coproporphyrinogen I + 4 CO2 (R04972, EC 4.1.1.37). Catalysed by uroporphyrinogen decarboxylase: UROD.
- Coproporphyrinogen III <=> Coproporphyrin III. Coproporphyrinogen III + 3 Oxygen <=> Coproporphyrin III + 3 Hydrogen peroxide (R04178, EC 1.3.3.15). Catalysed by protoporphyrinogen/coproporphyrinogen III oxidase: PPO.
- Heme <=> Heme O. Heme + H2O + trans,trans-Farnesyl diphosphate <=> Heme O + Diphosphate (R07411, EC 2.5.1.141). Catalysed by heme o synthase: COX10 (PMUG01_10025300).
- Heme O <=> Heme A. Heme O + H2O + 2 Acceptor <=> Heme A + 2 Reduced acceptor (R07412, EC 1.17.99.9). Catalysed by heme a synthase: COX15 (PMUG01_13025300).
- 3-Phospho-D-glycerate <=> 3-Phospho-D-glyceroyl phosphate. ATP + 3-Phospho-D-glycerate <=> ADP + 3-Phospho-D-glyceroyl phosphate (R01512, EC 2.7.2.3). Catalysed by phosphoglycerate kinase: PGK (PMUG01_07034000).
- 2-Phospho-D-glycerate <=> Phosphoenolpyruvate. 2-Phospho-D-glycerate <=> Phosphoenolpyruvate + H2O (R00658, EC 4.2.1.11). Catalysed by enolase 1/2/3: ENO (PMUG01_08031900).
- 2-Phospho-D-glycerate <=> 3-Phospho-D-glycerate (R01518, EC 5.4.2.11). Catalysed by 2,3-bisphosphoglycerate-dependent phosphoglycerate mutase: PMUG01_09029300.
- Ammonia <=> L-Glutamine. L-Glutamine + H2O <=> L-Glutamate + Ammonia (R00256, EC 6.3.5.5). Catalysed by carbamoyl-phosphate synthase: PMUG01_14024900.
- L-Proline <=> (S)-1-Pyrroline-5-carboxylate. L-Proline + NAD+ <=> (S)-1-Pyrroline-5-carboxylate + NADH + H+ (R01248, EC 1.5.1.2). Catalysed by pyrroline-5-carboxylate reductase: PMUG01_11028100.
- L-Proline <=> (S)-1-Pyrroline-5-carboxylate. L-Proline + NADP+ <=> (S)-1-Pyrroline-5-carboxylate + NADPH + H+ (R01251, EC 1.5.1.2). Catalysed by pyrroline-5-carboxylate reductase: PMUG01_11028100.
- ATP + Glycerol <=> ADP + sn-Glycerol 3-phosphate (R00847, EC 2.7.1.30). Catalysed by glycerol kinase: PMUG01_12013300.
- 1,2-Diacyl-sn-glycerol <=> Phosphatidate. Phosphatidate + H2O <=> 1,2-Diacyl-sn-glycerol + Orthophosphate (R02239, EC 3.1.3.4). Catalysed by phosphatidate phosphatase LPIN: PMUG01_08053000.
- Phosphatidylserine <=> Phosphatidylethanolamine. Phosphatidylserine <=> Phosphatidylethanolamine + CO2 (R02055, EC 4.1.1.65). Catalysed by phosphatidylserine decarboxylase: PSD (PMUG01_07039400).
- Phosphatidate <=> CDP-diacylglycerol. CTP + Phosphatidate <=> Diphosphate + CDP-diacylglycerol (R01799, EC 2.7.7.41). Catalysed by phosphatidate cytidylyltransferase: CDS (PMUG01_13048500).
- 1,2-Diacyl-sn-glycerol <=> Phosphatidate. ATP + 1,2-Diacyl-sn-glycerol <=> ADP + Phosphatidate (R02240, EC 2.7.1.107). Catalysed by diacylglycerol kinase (ATP): DGK1 (PMUG01_07042200), PMUG01_12045500.
- Links Triacylglycerol and 1,2-Diacyl-sn-glycerol. Triacylglycerol + CoA <=> 1,2-Diacyl-sn-glycerol + Acyl-CoA (R02251, EC 2.3.1.20). Catalysed by diacylglycerol O-acyltransferase 1: DGAT (PMUG01_08033800).
- Phosphatidylethanolamine <=> 1,2-Diacyl-sn-glycerol. Phosphatidylethanolamine + H2O <=> 1,2-Diacyl-sn-glycerol + Ethanolamine phosphate (R02052, EC 3.1.4.62). Catalysed by ceramide phosphoethanolamine synthase / phosphatidylethanolamine phospholipase C: SMS1 (PMUG01_11038600).
- Phosphatidylethanolamine <=> 1,2-Diacyl-sn-glycerol. CDP-ethanolamine + 1,2-Diacyl-sn-glycerol <=> CMP + Phosphatidylethanolamine (R02057, EC 2.7.8.1). Catalysed by ethanolaminephosphotransferase: CEPT (PMUG01_11035300).
- Phosphatidylserine <=> Phosphatidylethanolamine. Phosphatidylethanolamine + L-Serine <=> Phosphatidylserine + Ethanolamine (R07376, EC 2.7.8.29). Catalysed by phosphatidylserine synthase 2: PMUG01_11019400.
- ADP <=> ATP. ATP + NDP <=> ADP + Nucleoside triphosphate (R00331, EC 2.7.4.6). Catalysed by nucleoside-diphosphate kinase: NDK (PMUG01_11019700), PMUG01_11057200.
- L-Ornithine <=> L-Glutamate 5-semialdehyde. L-Ornithine + 2-Oxoglutarate <=> L-Glutamate 5-semialdehyde + L-Glutamate (R00667, EC 2.6.1.13). Catalysed by ornithine--oxo-acid transaminase: OAT (PMUG01_11054000).
- S-Adenosylmethioninamine + Putrescine <=> Spermidine. S-Adenosylmethioninamine + Putrescine <=> 5'-Methylthioadenosine + Spermidine (R01920, EC 2.5.1.16). Catalysed by spermidine synthase: PMUG01_09038200.
- sn-Glycerol 3-phosphate <=> Glycerone phosphate. sn-Glycerol 3-phosphate + NAD+ <=> Glycerone phosphate + NADH + H+ (R00842, EC 1.1.1.8). Catalysed by glycerol-3-phosphate dehydrogenase (NAD+): PMUG01_09024100, PMUG01_14051000.
- sn-Glycerol 3-phosphate <=> Glycerone phosphate. sn-Glycerol 3-phosphate + FAD <=> Glycerone phosphate + FADH2 (R00848, EC 1.1.5.3). Catalysed by glycerol-3-phosphate dehydrogenase: PMUG01_08049800.
- sn-Glycerol 3-phosphate <=> 1-Acyl-sn-glycerol 3-phosphate. sn-Glycerol 3-phosphate + Acyl-CoA <=> 1-Acyl-sn-glycerol 3-phosphate + CoA (R00851, EC 2.3.1.15). Catalysed by glycerol-3-phosphate O-acyltransferase / dihydroxyacetone phosphate acyltransferase: GAT (PMUG01_14047400).
- D-Ribulose 5-phosphate <=> D-Xylulose 5-phosphate (R01529, EC 5.1.3.1). Catalysed by ribulose-phosphate 3-epimerase: PMUG01_14054300.
- 3-Methoxy-4-hydroxy-5-polyprenylbenzoate <=> 2-Polyprenyl-6-methoxyphenol. 3-Methoxy-4-hydroxy-5-polyprenylbenzoate <=> 2-Polyprenyl-6-methoxyphenol + CO2 (R08772, EC 4.1.1.130). Catalysed by 4-hydroxy-3-methoxy-5-polyprenylbenzoate decarboxylase: COQ4 (PMUG01_09021700).
- 2-Polyprenyl-6-methoxy-1,4-benzoquinone <=> 2-Polyprenyl-3-methyl-6-methoxy-1,4-benzoquinone. 2-Polyprenyl-6-methoxy-1,4-benzoquinone + S-Adenosyl-L-methionine <=> 2-Polyprenyl-3-methyl-6-methoxy-1,4-benzoquinone + S-Adenosyl-L-homocysteine (R08774). Catalysed by 2-methoxy-6-polyprenyl-1,4-benzoquinol methylase: PMUG01_04027500.
- D-Fructose 6-phosphate <=> D-Fructose 1,6-bisphosphate. ATP + D-Fructose 6-phosphate <=> ADP + D-Fructose 1,6-bisphosphate (R00756, EC 2.7.1.11). Catalysed by 6-phosphofructokinase: PFK9 (PMUG01_07026900).
- D-Fructose 1,6-bisphosphate <=> Glycerone phosphate + D-Glyceraldehyde 3-phosphate (R01068, EC 4.1.2.13). Catalysed by fructose-bisphosphate aldolase, class I: PMUG01_12072200.
- D-Glyceraldehyde 3-phosphate <=> Glycerone phosphate (R01015, EC 5.3.1.1). Catalysed by triosephosphate isomerase (TIM): PMUG01_08037300, TIM (PMUG01_12077100).
- D-Glyceraldehyde 3-phosphate <=> 3-Phospho-D-glyceroyl phosphate. D-Glyceraldehyde 3-phosphate + Orthophosphate + NAD+ <=> 3-Phospho-D-glyceroyl phosphate + NADH + H+ (R01061, EC 1.2.1.12). Catalysed by glyceraldehyde 3-phosphate dehydrogenase (phosphorylating): GAPDH (PMUG01_12054100).
- D-Glyceraldehyde 3-phosphate + D-Fructose 6-phosphate <=> D-Erythrose 4-phosphate + D-Xylulose 5-phosphate. D-Fructose 6-phosphate + D-Glyceraldehyde 3-phosphate <=> D-Erythrose 4-phosphate + D-Xylulose 5-phosphate (R01067, EC 2.2.1.1). Catalysed by transketolase: TK (PMUG01_11052300).
- D-Glyceraldehyde 3-phosphate + Sedoheptulose 7-phosphate <=> D-Xylulose 5-phosphate + D-Ribose 5-phosphate. Sedoheptulose 7-phosphate + D-Glyceraldehyde 3-phosphate <=> D-Ribose 5-phosphate + D-Xylulose 5-phosphate (R01641, EC 2.2.1.1). Catalysed by transketolase: TK.
- D-Ribose 5-phosphate <=> 5-Phospho-alpha-D-ribose 1-diphosphate. ATP + D-Ribose 5-phosphate <=> AMP + 5-Phospho-alpha-D-ribose 1-diphosphate (R01049, EC 2.7.6.1). Catalysed by ribose-phosphate pyrophosphokinase: PMUG01_12036700, PMUG01_12039600.
- D-Ribose 5-phosphate <=> D-Ribulose 5-phosphate (R01056, EC 5.3.1.6). Catalysed by ribose 5-phosphate isomerase A: PMUG01_10030000.
- 2-Oxoadipate <=> Glutaryl-CoA. 2-Oxoadipate + CoA + NAD+ <=> Glutaryl-CoA + CO2 + NADH + H+ (R01933, EC 1.2.1.-). Catalysed by dihydrolipoyl dehydrogenase: aLipDH, LPD1; 2-oxoglutarate dehydrogenase E2 component (dihydrolipoamide succinyltransferase): PMUG01_14037500.
- L-Arginine <=> Urea + L-Ornithine. L-Arginine + H2O <=> L-Ornithine + Urea (R00551, EC 3.5.3.1). Catalysed by arginase: PMUG01_07018100.
- Isocitrate <=> Oxalosuccinate. Isocitrate + NADP+ <=> Oxalosuccinate + NADPH + H+ (R01899, EC 1.1.1.42). Catalysed by isocitrate dehydrogenase: IDH (PMUG01_12019200).
- Oxalosuccinate <=> 2-Oxoglutarate. Oxalosuccinate <=> 2-Oxoglutarate + CO2 (R00268, EC 1.1.1.42). Catalysed by isocitrate dehydrogenase: IDH.
- (S)-Malate <=> Oxaloacetate. (S)-Malate + Quinone <=> Oxaloacetate + Hydroquinone (R00361, EC 1.1.5.4). Catalysed by malate dehydrogenase (quinone): MQO (PMUG01_11046400).
- (S)-Malate <=> Fumarate. (S)-Malate <=> Fumarate + H2O (R01082, EC 4.2.1.2). Catalysed by fumarate hydratase, class I: FH (PMUG01_07038800).
- D-Glucose 1-phosphate <=> alpha-D-Glucose 6-phosphate (R00959, EC 5.4.2.2). Catalysed by phosphoglucomutase: PMUG01_08028500.
- alpha-D-Glucose 6-phosphate <=> beta-D-Glucose 6-phosphate (R02739, EC 5.3.1.9). Catalysed by glucose-6-phosphate isomerase: GPI (PMUG01_13024300).
- beta-D-Glucose 6-phosphate <=> D-Glucono-1,5-lactone 6-phosphate. beta-D-Glucose 6-phosphate + NADP+ <=> D-Glucono-1,5-lactone 6-phosphate + NADPH + H+ (R02736, EC 1.1.1.363, 1.1.1.49). Catalysed by glucose-6-phosphate 1-dehydrogenase: PMUG01_12063200.
- 6-Phospho-D-gluconate <=> D-Ribulose 5-phosphate. 6-Phospho-D-gluconate + NADP+ <=> D-Ribulose 5-phosphate + CO2 + NADPH + H+ (R01528, EC 1.1.1.44). Catalysed by 6-phosphogluconate dehydrogenase: PMUG01_12062300.
- 6-Phospho-D-gluconate <=> D-Ribulose 5-phosphate. 6-Phospho-D-gluconate + NAD+ <=> D-Ribulose 5-phosphate + CO2 + NADH + H+ (R10221, EC 1.1.1.343). Catalysed by 6-phosphogluconate dehydrogenase: PMUG01_12062300.
- beta-D-Glucose 6-phosphate <=> D-Glucono-1,5-lactone 6-phosphate. beta-D-Glucose 6-phosphate + NAD+ <=> D-Glucono-1,5-lactone 6-phosphate + NADH + H+ (R10907, EC 1.1.1.363). Catalysed by glucose-6-phosphate 1-dehydrogenase: PMUG01_12063200.
- alpha-D-Glucose 6-phosphate <=> beta-D-Fructose 6-phosphate (R02740, EC 5.3.1.9). Catalysed by glucose-6-phosphate isomerase: GPI.
- alpha-D-Glucose 6-phosphate <=> D-Fructose 6-phosphate (R13199, EC 5.3.1.9). Catalysed by glucose-6-phosphate isomerase: GPI.
- D-Glucose 1-phosphate <=> D-Glucose 6-phosphate (R08639, EC 5.4.2.2). Catalysed by phosphoglucomutase: PMUG01_08028500.
- D-Glucose 6-phosphate <=> D-Glucose. ATP + D-Glucose <=> ADP + D-Glucose 6-phosphate (R00299, EC 2.7.1.1). Catalysed by hexokinase: PMUG01_11039600.
- D-Glucose 6-phosphate <=> D-Fructose 6-phosphate (R00771, EC 5.3.1.9). Catalysed by glucose-6-phosphate isomerase: GPI.
- D-Glucose 6-phosphate <=> 1D-myo-Inositol 3-phosphate (R07324, EC 5.5.1.4). Catalysed by myo-inositol-1-phosphate synthase: INO1 (PMUG01_10032900).
- Succinate <=> Succinyl-CoA. GTP + Succinate + CoA <=> GDP + Orthophosphate + Succinyl-CoA (R00432, EC 6.2.1.4). Catalysed by succinyl-CoA synthetase alpha subunit: PMUG01_09018100; succinyl-CoA synthetase beta subunit: PMUG01_13028600.
- Succinate <=> Succinyl-CoA. ITP + Succinate + CoA <=> IDP + Orthophosphate + Succinyl-CoA (R00727, EC 6.2.1.4). Catalysed by succinyl-CoA synthetase alpha subunit: PMUG01_09018100; succinyl-CoA synthetase beta subunit: PMUG01_13028600.
- Succinate <=> Fumarate. Quinone + Succinate <=> Hydroquinone + Fumarate (R02164, EC 1.3.5.1). Catalysed by succinate dehydrogenase (ubiquinone) flavoprotein subunit: SDHA (PMUG01_10045600); succinate dehydrogenase (ubiquinone) iron-sulfur subunit: PMUG01_14047700.
- Fe-coproporphyrin III <=> Coproporphyrin III. Fe-coproporphyrin III + 2 H+ <=> Coproporphyrin III + Fe2+ (R11329, EC 4.99.1.9). Catalysed by protoporphyrin/coproporphyrin ferrochelatase: PMUG01_11021300.
- Aminofructose 6-phosphate <=> Iminoerythrose 4-phosphate. Aminofructose 6-phosphate + D-Ribose 5-phosphate <=> Iminoerythrose 4-phosphate + Sedoheptulose 7-phosphate (R06590, EC 2.2.1.1). Catalysed by transketolase: TK.
- AMP <=> ADP. ATP + AMP <=> 2 ADP (R00127, EC 2.7.4.3). Catalysed by adenylate kinase: GAK (PMUG01_05028100), AK2 (PMUG01_05031800), AK1 (PMUG01_08024800); adenylate kinase: AKLP1 (PMUG01_02013100).
- AMP <=> IMP. AMP + H2O <=> IMP + Ammonia (R00181, EC 3.5.4.6). Catalysed by AMP deaminase: PMUG01_12035100.
- IMP <=> Xanthosine 5'-phosphate. IMP + NAD+ + H2O <=> Xanthosine 5'-phosphate + NADH + H+ (R01130, EC 1.1.1.205). Catalysed by IMP dehydrogenase: IMPDH (PMUG01_07032300).
- Xanthosine 5'-phosphate <=> Xanthine. Xanthosine 5'-phosphate + Diphosphate <=> Xanthine + 5-Phospho-alpha-D-ribose 1-diphosphate (R02142, EC 2.4.2.8). Catalysed by hypoxanthine phosphoribosyltransferase: HGPRT (PMUG01_08028400).
- L-Asparagine <=> L-Aspartate. ATP + L-Aspartate + L-Glutamine + H2O <=> AMP + Diphosphate + L-Asparagine + L-Glutamate (R00578, EC 6.3.5.4). Catalysed by asparagine synthase (glutamine-hydrolysing): PMUG01_08046700.
- beta-D-Glucose <=> beta-D-Glucose 6-phosphate. ATP + beta-D-Glucose <=> ADP + beta-D-Glucose 6-phosphate (R01600, EC 2.7.1.1). Catalysed by hexokinase: PMUG01_11039600.
- Apo-[acyl-carrier protein] <=> Acyl-carrier protein. CoA + Apo-[acyl-carrier protein] <=> Adenosine 3',5'-bisphosphate + Acyl-carrier protein (R01625, EC 2.7.8.7). Catalysed by holo-[acyl-carrier protein] synthase: ACPS (PMUG01_05037800).
- alpha-D-Glucose <=> alpha-D-Glucose 6-phosphate. ATP + alpha-D-Glucose <=> ADP + alpha-D-Glucose 6-phosphate (R01786, EC 2.7.1.1). Catalysed by hexokinase: PMUG01_11039600.
- Links (S)-2-Methylbutanoyl-CoA and CoA. (S)-2-Methylbutanoyl-CoA + Enzyme N6-(dihydrolipoyl)lysine <=> CoA + [Dihydrolipoyllysine-residue (2-methylpropanoyl)transferase] S-(2-methylbutanoyl)dihydrolipoyllysine (R03174, EC 2.3.1.168). Catalysed by 2-oxoisovalerate dehydrogenase E2 component (dihydrolipoyl transacylase): BCKDH-E2 (PMUG01_08052500).
- 1-(5'-Phosphoribosyl)-5-amino-4-(N-succinocarboxamide)-imidazole <=> 1-(5'-Phosphoribosyl)-5-amino-4-imidazolecarboxamide. 1-(5'-Phosphoribosyl)-5-amino-4-(N-succinocarboxamide)-imidazole <=> Fumarate + 1-(5'-Phosphoribosyl)-5-amino-4-imidazolecarboxamide (R04559, EC 4.3.2.2). Catalysed by adenylosuccinate lyase: ASL (PMUG01_04025800).
- Very-long-chain (3R)-3-hydroxyacyl-CoA <=> Very-long-chain 3-oxoacyl-CoA. Very-long-chain (3R)-3-hydroxyacyl-CoA + NADP+ <=> Very-long-chain 3-oxoacyl-CoA + NADPH + H+ (R10826, EC 1.1.1.330). Catalysed by 17beta-estradiol 17-dehydrogenase / very-long-chain 3-oxoacyl-CoA reductase: PMUG01_05038600.
- Very-long-chain (3R)-3-hydroxyacyl-CoA <=> Very-long-chain trans-2,3-dehydroacyl-CoA. Very-long-chain (3R)-3-hydroxyacyl-CoA <=> Very-long-chain trans-2,3-dehydroacyl-CoA + H2O (R10827, EC 4.2.1.134). Catalysed by very-long-chain (3R)-3-hydroxyacyl-CoA dehydratase: PMUG01_12033000.
- Very-long-chain trans-2,3-dehydroacyl-CoA <=> Very-long-chain acyl-CoA. Very-long-chain acyl-CoA + NADP+ <=> Very-long-chain trans-2,3-dehydroacyl-CoA + NADPH + H+ (R10828, EC 1.3.1.93). Catalysed by very-long-chain enoyl-CoA reductase: PMUG01_09045200.
- UDP-glucose <=> D-Glucose 1-phosphate. UTP + D-Glucose 1-phosphate <=> Diphosphate + UDP-glucose (R00289, EC 2.7.7.64). Catalysed by UDP-sugar pyrophosphorylase: PMUG01_10027200.
- D-Fructose <=> D-Fructose 6-phosphate. ATP + D-Fructose <=> ADP + D-Fructose 6-phosphate (R00760, EC 2.7.1.1). Catalysed by hexokinase: PMUG01_11039600.
- (S)-3-Methyl-2-oxopentanoic acid + Enzyme N6-(lipoyl)lysine <=> [Dihydrolipoyllysine-residue (2-methylpropanoyl)transferase] S-(2-methylbutanoyl)dihydrolipoyllysine + CO2 (R04225, EC 1.2.4.4). Catalysed by 2-oxoisovalerate dehydrogenase E1 component subunit alpha: BCKDHA (PMUG01_14029400); 2-oxoisovalerate dehydrogenase E1 component subunit beta: BCKDHB (PMUG01_06020300).
- Enzyme N6-(dihydrolipoyl)lysine + NAD+ <=> Enzyme N6-(lipoyl)lysine + NADH + H+ (R07618, EC 1.8.1.4). Catalysed by dihydrolipoyl dehydrogenase: aLipDH, LPD1.

Name of this pathway: Biosynthesis of secondary metabolites - Plasmodium malariae
KEGG pathway pmal01110
Class: Pathway map

## Related pathways
- Glycolysis / Gluconeogenesis; Citrate cycle (TCA cycle); Pentose phosphate pathway; Arginine biosynthesis; Purine metabolism; Alanine, aspartate and glutamate metabolism; Glycine, serine and threonine metabolism; Cysteine and methionine metabolism; Valine, leucine and isoleucine degradation; Tryptophan metabolism; Phenylalanine, tyrosine and tryptophan biosynthesis; Phosphonate and phosphinate metabolism; Starch and sucrose metabolism; Glycerophospholipid metabolism; Glyoxylate and dicarboxylate metabolism; Riboflavin metabolism; Pantothenate and CoA biosynthesis; Porphyrin metabolism; Terpenoid backbone biosynthesis
